Pathway: Fatty acid metabolism - Chlamydia trachomatis L2/434/Bu(i)
KEGG pathway ctli01212
Organism: Chlamydia trachomatis L2/434/Bu(i) (Prokaryotes > Bacteria > Chlamydiota > Chlamydia)
Projected from a reference pathway through KEGG orthologs, so not all of it need apply to this organism.
Only part of this genome's gene assignments is listed here.
Class: Pathway map

## Fatty acid biosynthesis, elongation (module M00083, complete in this genome)
(1) Acetyl-[acyl-carrier protein] + Malonyl-[acyl-carrier protein] => Acetoacetyl-[acp]. Acetyl-[acyl-carrier protein] + Malonyl-[acyl-carrier protein] <=> Acetoacetyl-[acp] + CO2 + Acyl-carrier protein (R04355, EC 2.3.1.179). Catalysed by 3-oxoacyl-[acyl-carrier-protein] synthase II: CTLINITIAL_00745.
(2) Acetoacetyl-[acp] => (3R)-3-Hydroxybutanoyl-[acyl-carrier protein]. (3R)-3-Hydroxybutanoyl-[acyl-carrier protein] + NADP+ <=> Acetoacetyl-[acp] + NADPH + H+ (R04533, EC 1.1.1.100). Catalysed by 3-oxoacyl-[acyl-carrier protein] reductase: CTLINITIAL_02565.
(3) (3R)-3-Hydroxybutanoyl-[acyl-carrier protein] => But-2-enoyl-[acyl-carrier protein]. (3R)-3-Hydroxybutanoyl-[acyl-carrier protein] <=> But-2-enoyl-[acyl-carrier protein] + H2O (R04428, EC 4.2.1.59). Catalysed by 3-hydroxyacyl-[acyl-carrier-protein] dehydratase: CTLINITIAL_04140.
(4) But-2-enoyl-[acyl-carrier protein] => Butyryl-[acp]. Butyryl-[acp] + NAD+ <=> But-2-enoyl-[acyl-carrier protein] + NADH + H+ (R04429, EC 1.3.1.9). Catalysed by enoyl-[acyl-carrier protein] reductase I: CTLINITIAL_01890. Alternatively: Butyryl-[acp] + NADP+ <=> But-2-enoyl-[acyl-carrier protein] + NADPH + H+ (R04430, EC 1.3.1.10). Catalysed by enoyl-[acyl-carrier protein] reductase I: CTLINITIAL_01890.
(5) Butyryl-[acp] + Malonyl-[acyl-carrier protein] => 3-Oxohexanoyl-[acp]. Butyryl-[acp] + Malonyl-[acyl-carrier protein] <=> 3-Oxohexanoyl-[acp] + CO2 + Acyl-carrier protein (R04952, EC 2.3.1.179). Catalysed by 3-oxoacyl-[acyl-carrier-protein] synthase II: CTLINITIAL_00745.
(6) 3-Oxohexanoyl-[acp] => (3R)-3-Hydroxyhexanoyl-[acyl-carrier protein]. (3R)-3-Hydroxyhexanoyl-[acyl-carrier protein] + NADP+ <=> 3-Oxohexanoyl-[acp] + NADPH + H+ (R04953, EC 1.1.1.100). Catalysed by 3-oxoacyl-[acyl-carrier protein] reductase: CTLINITIAL_02565.
(7) (3R)-3-Hydroxyhexanoyl-[acyl-carrier protein] => trans-Hex-2-enoyl-[acp]. (3R)-3-Hydroxyhexanoyl-[acyl-carrier protein] <=> trans-Hex-2-enoyl-[acp] + H2O (R04954, EC 4.2.1.59). Catalysed by 3-hydroxyacyl-[acyl-carrier-protein] dehydratase: CTLINITIAL_04140.
(8) trans-Hex-2-enoyl-[acp] => Hexanoyl-[acp]. Hexanoyl-[acp] + NAD+ <=> trans-Hex-2-enoyl-[acp] + NADH + H+ (R04955, EC 1.3.1.9). Catalysed by enoyl-[acyl-carrier protein] reductase I: CTLINITIAL_01890. Alternatively: Hexanoyl-[acp] + NADP+ <=> trans-Hex-2-enoyl-[acp] + NADPH + H+ (R04956, EC 1.3.1.10). Catalysed by enoyl-[acyl-carrier protein] reductase I: CTLINITIAL_01890.
(9) Hexanoyl-[acp] + Malonyl-[acyl-carrier protein] => 3-Oxooctanoyl-[acp]. Hexanoyl-[acp] + Malonyl-[acyl-carrier protein] <=> 3-Oxooctanoyl-[acp] + CO2 + Acyl-carrier protein (R04957, EC 2.3.1.179). Catalysed by 3-oxoacyl-[acyl-carrier-protein] synthase II: CTLINITIAL_00745.
(10) 3-Oxooctanoyl-[acp] => (3R)-3-Hydroxyoctanoyl-[acyl-carrier protein]. (3R)-3-Hydroxyoctanoyl-[acyl-carrier protein] + NADP+ <=> 3-Oxooctanoyl-[acp] + NADPH + H+ (R04536, EC 1.1.1.100). Catalysed by 3-oxoacyl-[acyl-carrier protein] reductase: CTLINITIAL_02565.
(11) (3R)-3-Hydroxyoctanoyl-[acyl-carrier protein] => trans-Oct-2-enoyl-[acp]. (3R)-3-Hydroxyoctanoyl-[acyl-carrier protein] <=> trans-Oct-2-enoyl-[acp] + H2O (R04537, EC 4.2.1.59). Catalysed by 3-hydroxyacyl-[acyl-carrier-protein] dehydratase: CTLINITIAL_04140.
(12) trans-Oct-2-enoyl-[acp] => Octanoyl-[acp]. Octanoyl-[acp] + NAD+ <=> trans-Oct-2-enoyl-[acp] + NADH + H+ (R04958, EC 1.3.1.9). Catalysed by enoyl-[acyl-carrier protein] reductase I: CTLINITIAL_01890. Alternatively: Octanoyl-[acp] + NADP+ <=> trans-Oct-2-enoyl-[acp] + NADPH + H+ (R04959, EC 1.3.1.10). Catalysed by enoyl-[acyl-carrier protein] reductase I: CTLINITIAL_01890.
(13) Octanoyl-[acp] + Malonyl-[acyl-carrier protein] => 3-Oxodecanoyl-[acp]. Octanoyl-[acp] + Malonyl-[acyl-carrier protein] <=> 3-Oxodecanoyl-[acp] + CO2 + Acyl-carrier protein (R04960, EC 2.3.1.179). Catalysed by 3-oxoacyl-[acyl-carrier-protein] synthase II: CTLINITIAL_00745.
(14) 3-Oxodecanoyl-[acp] => (3R)-3-Hydroxydecanoyl-[acyl-carrier protein]. (3R)-3-Hydroxydecanoyl-[acyl-carrier protein] + NADP+ <=> 3-Oxodecanoyl-[acp] + NADPH (R04534, EC 1.1.1.100). Catalysed by 3-oxoacyl-[acyl-carrier protein] reductase: CTLINITIAL_02565.
(15) (3R)-3-Hydroxydecanoyl-[acyl-carrier protein] => trans-Dec-2-enoyl-[acp]. (3R)-3-Hydroxydecanoyl-[acyl-carrier protein] <=> trans-Dec-2-enoyl-[acp] + H2O (R04535, EC 4.2.1.59). Catalysed by 3-hydroxyacyl-[acyl-carrier-protein] dehydratase: CTLINITIAL_04140.
(16) trans-Dec-2-enoyl-[acp] => Decanoyl-[acp]. Decanoyl-[acp] + NAD+ <=> trans-Dec-2-enoyl-[acp] + NADH + H+ (R04961, EC 1.3.1.9). Catalysed by enoyl-[acyl-carrier protein] reductase I: CTLINITIAL_01890. Alternatively: Decanoyl-[acp] + NADP+ <=> trans-Dec-2-enoyl-[acp] + NADPH + H+ (R04962, EC 1.3.1.10). Catalysed by enoyl-[acyl-carrier protein] reductase I: CTLINITIAL_01890.
(17) Decanoyl-[acp] + Malonyl-[acyl-carrier protein] => 3-Oxododecanoyl-[acp]. Decanoyl-[acp] + Malonyl-[acyl-carrier protein] <=> 3-Oxododecanoyl-[acp] + CO2 + Acyl-carrier protein (R04963, EC 2.3.1.179). Catalysed by 3-oxoacyl-[acyl-carrier-protein] synthase II: CTLINITIAL_00745.
(18) 3-Oxododecanoyl-[acp] => (3R)-3-Hydroxydodecanoyl-[acyl-carrier protein]. (3R)-3-Hydroxydodecanoyl-[acyl-carrier protein] + NADP+ <=> 3-Oxododecanoyl-[acp] + NADPH + H+ (R04964, EC 1.1.1.100). Catalysed by 3-oxoacyl-[acyl-carrier protein] reductase: CTLINITIAL_02565.
(19) (3R)-3-Hydroxydodecanoyl-[acyl-carrier protein] => trans-Dodec-2-enoyl-[acp]. (3R)-3-Hydroxydodecanoyl-[acyl-carrier protein] <=> trans-Dodec-2-enoyl-[acp] + H2O (R04965, EC 4.2.1.59). Catalysed by 3-hydroxyacyl-[acyl-carrier-protein] dehydratase: CTLINITIAL_04140.
(20) trans-Dodec-2-enoyl-[acp] => Dodecanoyl-[acyl-carrier protein]. Dodecanoyl-[acyl-carrier protein] + NAD+ <=> trans-Dodec-2-enoyl-[acp] + NADH + H+ (R04724, EC 1.3.1.9). Catalysed by enoyl-[acyl-carrier protein] reductase I: CTLINITIAL_01890. Alternatively: Dodecanoyl-[acyl-carrier protein] + NADP+ <=> trans-Dodec-2-enoyl-[acp] + NADPH + H+ (R04725, EC 1.3.1.10). Catalysed by enoyl-[acyl-carrier protein] reductase I: CTLINITIAL_01890.
(21) Dodecanoyl-[acyl-carrier protein] + Malonyl-[acyl-carrier protein] => 3-Oxotetradecanoyl-[acp]. Dodecanoyl-[acyl-carrier protein] + Malonyl-[acyl-carrier protein] <=> 3-Oxotetradecanoyl-[acp] + CO2 + Acyl-carrier protein (R04726, EC 2.3.1.179). Catalysed by 3-oxoacyl-[acyl-carrier-protein] synthase II: CTLINITIAL_00745.
(22) 3-Oxotetradecanoyl-[acp] => (3R)-3-Hydroxytetradecanoyl-[acyl-carrier protein]. (3R)-3-Hydroxytetradecanoyl-[acyl-carrier protein] + NADP+ <=> 3-Oxotetradecanoyl-[acp] + NADPH + H+ (R04566, EC 1.1.1.100). Catalysed by 3-oxoacyl-[acyl-carrier protein] reductase: CTLINITIAL_02565.
(23) (3R)-3-Hydroxytetradecanoyl-[acyl-carrier protein] => trans-Tetradec-2-enoyl-[acp]. (3R)-3-Hydroxytetradecanoyl-[acyl-carrier protein] <=> trans-Tetradec-2-enoyl-[acp] + H2O (R04568, EC 4.2.1.59). Catalysed by 3-hydroxyacyl-[acyl-carrier-protein] dehydratase: CTLINITIAL_04140.
(24) trans-Tetradec-2-enoyl-[acp] => Tetradecanoyl-[acp]. Tetradecanoyl-[acp] + NAD+ <=> trans-Tetradec-2-enoyl-[acp] + NADH + H+ (R04966, EC 1.3.1.9). Catalysed by enoyl-[acyl-carrier protein] reductase I: CTLINITIAL_01890. Alternatively: Tetradecanoyl-[acp] + NADP+ <=> trans-Tetradec-2-enoyl-[acp] + NADPH + H+ (R04967, EC 1.3.1.10). Catalysed by enoyl-[acyl-carrier protein] reductase I: CTLINITIAL_01890.
(25) Tetradecanoyl-[acp] + Malonyl-[acyl-carrier protein] => 3-Oxohexadecanoyl-[acp]. Tetradecanoyl-[acp] + Malonyl-[acyl-carrier protein] <=> 3-Oxohexadecanoyl-[acp] + CO2 + Acyl-carrier protein (R04968, EC 2.3.1.179). Catalysed by 3-oxoacyl-[acyl-carrier-protein] synthase II: CTLINITIAL_00745.
(26) 3-Oxohexadecanoyl-[acp] => (3R)-3-Hydroxypalmitoyl-[acyl-carrier protein]. (3R)-3-Hydroxypalmitoyl-[acyl-carrier protein] + NADP+ <=> 3-Oxohexadecanoyl-[acp] + NADPH + H+ (R04543, EC 1.1.1.100). Catalysed by 3-oxoacyl-[acyl-carrier protein] reductase: CTLINITIAL_02565.
(27) (3R)-3-Hydroxypalmitoyl-[acyl-carrier protein] => trans-Hexadec-2-enoyl-[acp]. (3R)-3-Hydroxypalmitoyl-[acyl-carrier protein] <=> trans-Hexadec-2-enoyl-[acp] + H2O (R04544, EC 4.2.1.59). Catalysed by 3-hydroxyacyl-[acyl-carrier-protein] dehydratase: CTLINITIAL_04140.
(28) trans-Hexadec-2-enoyl-[acp] => Hexadecanoyl-[acp]. Hexadecanoyl-[acp] + NAD+ <=> trans-Hexadec-2-enoyl-[acp] + NADH + H+ (R04969, EC 1.3.1.9). Catalysed by enoyl-[acyl-carrier protein] reductase I: CTLINITIAL_01890. Alternatively: Hexadecanoyl-[acp] + NADP+ <=> trans-Hexadec-2-enoyl-[acp] + NADPH + H+ (R04970, EC 1.3.1.10). Catalysed by enoyl-[acyl-carrier protein] reductase I: CTLINITIAL_01890.

## Fatty acid biosynthesis, initiation (module M00082, complete in this genome)
(1) Acetyl-CoA => Malonyl-CoA. ATP + Acetyl-CoA + HCO3- <=> ADP + Orthophosphate + Malonyl-CoA (R00742, EC 6.4.1.2). Catalysed by acetyl-CoA carboxylase, biotin carboxylase subunit: CTLINITIAL_01995; acetyl-CoA carboxylase carboxyl transferase subunit alpha: CTLINITIAL_02710; acetyl-CoA carboxylase carboxyl transferase subunit beta: CTLINITIAL_02845; acetyl-CoA carboxylase biotin carboxyl carrier protein: CTLINITIAL_01990.
(2) Malonyl-CoA => Malonyl-[acyl-carrier protein]. Malonyl-CoA + Acyl-carrier protein <=> CoA + Malonyl-[acyl-carrier protein] (R01626, EC 2.3.1.39). Catalysed by [acyl-carrier-protein] S-malonyltransferase: CTLINITIAL_02570.
(3) From the substrate of step 1: Acetyl-CoA => Acetyl-[acyl-carrier protein]. Reaction R01624.
(4) Acetyl-[acyl-carrier protein] + Malonyl-[acyl-carrier protein] => Acetoacetyl-[acp]. Reaction R04355 (CTLINITIAL_00745), as in step 1 of module M00083.
- Alternative to steps 3-4: Acetyl-CoA + Malonyl-[acyl-carrier protein] => Acetoacetyl-[acp]. Acetyl-CoA + Malonyl-[acyl-carrier protein] <=> Acetoacetyl-[acp] + CoA + CO2 (R10707, EC 2.3.1.180). Catalysed by 3-oxoacyl-[acyl-carrier-protein] synthase III: CTLINITIAL_02575.

## Further reactions
- Hexadecanoyl-[acp] => 3-Oxostearoyl-[acp]. Hexadecanoyl-[acp] + Malonyl-[acyl-carrier protein] <=> 3-Oxostearoyl-[acp] + Acyl-carrier protein + CO2 (R07762, EC 2.3.1.179). Catalysed by 3-oxoacyl-[acyl-carrier-protein] synthase II: CTLINITIAL_00745.
- 3-Oxostearoyl-[acp] => (3R)-3-Hydroxyoctadecanoyl-[acyl-carrier protein]. 3-Oxostearoyl-[acp] + NADPH + H+ <=> (3R)-3-Hydroxyoctadecanoyl-[acyl-carrier protein] + NADP+ (R07763, EC 1.1.1.100). Catalysed by 3-oxoacyl-[acyl-carrier protein] reductase: CTLINITIAL_02565.
- (3R)-3-Hydroxyoctadecanoyl-[acyl-carrier protein] => (2E)-Octadecenoyl-[acp]. (3R)-3-Hydroxyoctadecanoyl-[acyl-carrier protein] <=> (2E)-Octadecenoyl-[acp] + H2O (R07764, EC 2.3.1.-, 4.2.1.-). Catalysed by 3-hydroxyacyl-[acyl-carrier-protein] dehydratase: CTLINITIAL_04140.
- (2E)-Octadecenoyl-[acp] => Octadecanoyl-[acyl-carrier protein]. (2E)-Octadecenoyl-[acp] + NADH + H+ <=> Octadecanoyl-[acyl-carrier protein] + NAD+ (R07765, EC 1.3.1.9). Catalysed by enoyl-[acyl-carrier protein] reductase I: CTLINITIAL_01890.

## Modules complete in this genome
- Fatty acid biosynthesis, initiation (M00082)
- Fatty acid biosynthesis, elongation (M00083)
